One subsystem of 195.3313 (emmamglass/PATHGENN), a genome-scale metabolic model of Campylobacter coli: 3 reactions and 3 genes.
The model file names no subsystems; reactions are grouped by the subsystem or pathway that their identifiers have in BiGG, VMH, KEGG or MetaCyc, so a group may be only a fragment of its pathway.
Identifiers like ccc:G157_01760 are KEGG genes, often of other species, which seem to stand in for this genome's matching genes.

1. 5-phosphoribulose kinase, EC 2.7.1.19
   ATP + D-Ribulose5-phosphate ⇌ D-Ribulose 1,5-bisphosphate + ADP + H+  (cytosol)
   Genes: ccc:G157_01760

2. Transketolase, Putative, EC 2.2.1.1
   D-fructose-6-phosphate + Glyceraldehyde3-phosphate ⇌ D-Xylulose5-phosphate + D-Erythrose4-phosphate  (cytosol)
   Genes: ccc:G157_00550

3. Sedoheptulose 1,7-Bisphosphate D-Glyceraldehyde-3-Phosphate-Lyase, EC 4.1.2.-, 4.1.2.13
   Glycerone-phosphate + D-Erythrose4-phosphate ⇌ Sedoheptulose 1,7-bisphosphate  (cytosol)
   Genes: ccf:YSQ_02585

Subsystem: Carbon fixation in photosynthetic organisms